Pseudomonas_E_iridis_S13_bc10_testmultiplegenomes (TheMEMOLab/SalmonMicrobialGenomeAtlas_SMGA): CoA synthesis
Organism: an organism or community that the file does not name
12 reactions and 10 genes.

1. 3-methyl-2-oxobutanoate hydroxymethyltransferase (MOHMT), EC 2.1.2.11
   3-methyl-2-oxobutanoate + H2O + 5,10-Methylenetetrahydrofolate => 2-Dehydropantoate + 5,6,7,8-Tetrahydrofolate  (cytosol)
   Genes: Pseudomonas_E_iridis_S13_bc10__testmultiplegenomes.RAST.CDS.5470

2. 2 dehydropantoate 2 reductase (DPRr)
   2-Dehydropantoate + H+ + NADPH <=> NADP+ + (R)-Pantoate  (cytosol)
   Genes: Pseudomonas_E_iridis_S13_bc10__testmultiplegenomes.RAST.CDS.65 or Pseudomonas_E_iridis_S13_bc10__testmultiplegenomes.RAST.CDS.482

3. pantothenate synthase (PANTS), EC 6.3.2.1
   beta-alanine + ATP + (R)-Pantoate => AMP + H+ + (R)-Pantothenate + Diphosphate  (cytosol)
   Genes: Pseudomonas_E_iridis_S13_bc10__testmultiplegenomes.RAST.CDS.5469

4. Pantothenate Kinase (PNTK), EC 2.7.1.33
   ATP + (R)-Pantothenate => D-4-Phosphopantothenate + ADP + H+  (cytosol)
   Genes: Pseudomonas_E_iridis_S13_bc10__testmultiplegenomes.RAST.CDS.5162

5. Phosphopantothenate-Cysteine Ligase (PPNCL3), EC 6.3.2, 6.3.2.5
   D-4-Phosphopantothenate + ATP + L-cysteine => N-((R)-4-Phosphopantothenoyl)-L-cysteine + AMP + H+ + Diphosphate  (cytosol)
   Genes: Pseudomonas_E_iridis_S13_bc10__testmultiplegenomes.RAST.CDS.4699

6. Phosphopantothenoylcysteine Decarboxylase (PPCDC), EC 4.1.1.36
   N-((R)-4-Phosphopantothenoyl)-L-cysteine + H+ => CO2 + Pantetheine 4-phosphate  (cytosol)
   Genes: Pseudomonas_E_iridis_S13_bc10__testmultiplegenomes.RAST.CDS.4699

7. Phosphopantetheine Adenylyltransferase (Ec 2.7.7.3) (PTPAT)
   ATP + H+ + Pantetheine 4-phosphate => Dephospho-CoA + Diphosphate  (cytosol)
   Genes: Pseudomonas_E_iridis_S13_bc10__testmultiplegenomes.RAST.CDS.4888

8. Dephospho Coenzyme A Kinase (DPCOAK), EC 2.7.1.24
   ATP + Dephospho-CoA => ADP + CoA + H+  (cytosol)
   Genes: Pseudomonas_E_iridis_S13_bc10__testmultiplegenomes.RAST.CDS.5455

9. ATP:Pantothenate 4-Phosphotransferase (r0578)
   ATP + pantetheine <=> ADP + H+ + Pantetheine 4-phosphate  (cytosol)
   Genes: Pseudomonas_E_iridis_S13_bc10__testmultiplegenomes.RAST.CDS.5162

10. (R)-4-Phosphopantothenate:L-Cysteine Ligase Ec:6.3.2.5 (r0671)
   D-4-Phosphopantothenate + CTP + L-cysteine => N-((R)-4-Phosphopantothenoyl)-L-cysteine + CMP + H+ + Diphosphate  (cytosol)
   Genes: Pseudomonas_E_iridis_S13_bc10__testmultiplegenomes.RAST.CDS.4699

11. acyl-carrier protein synthase (ACPS1), EC 2.7.8.7
   apoprotein + CoA => acyl carrier protein + H+ + adenosine 3,5-bismonophosphate(4-)  (cytosol)
   Genes: Pseudomonas_E_iridis_S13_bc10__testmultiplegenomes.RAST.CDS.241

12. [acyl-carrier-protein] phosphodiesterase (ACPpds), EC 3.1.4.14
   acyl carrier protein + H2O => apoprotein + H+ + Pantetheine 4-phosphate  (cytosol)
   Genes: Pseudomonas_E_iridis_S13_bc10__testmultiplegenomes.RAST.CDS.3147